One subsystem of Lactobacillus salivarius strain KLA006 (Tjmoutinho/Lactobacillus), a genome-scale metabolic model of Ligilactobacillus salivarius: 8 reactions and 10 genes.
The model file names no subsystems; reactions are grouped by the subsystem or pathway that their identifiers have in BiGG, VMH, KEGG or MetaCyc, so a group may be only a fragment of its pathway.

1. (S)-2-Methyl-3-oxopropanoyl-CoA:pyruvate carboxyltransferase, EC 2.1.3.1
   Pyruvate + D-methylmalonyl-CoA ⇌ Oxaloacetate + Propionyl-CoA  (cytosol)
   Genes: 1624__SBML_DOTWSBML_DOT__peg_._1389

2. Malonyl-CoA:pyruvate carboxytransferase, EC 2.1.3.1
   Pyruvate + Malonyl-CoA ⇌ Acetyl-CoA + Oxaloacetate  (cytosol)
   Genes: 1624__SBML_DOTWSBML_DOT__peg_._1389

3. propanoyl-CoA:formate C-propanoyltransferase, EC 2.3.1.-, 2.3.1.54
   CoA + 2-Oxobutyrate ⇌ Formate + Propionyl-CoA  (cytosol)
   Genes: 1624__SBML_DOTWSBML_DOT__peg_._1375

4. propanoyl-CoA:phosphate propanoyltransferase, EC 2.3.1.-, 2.3.1.222, 2.3.1.8
   Phosphate + Propionyl-CoA ⇌ CoA + Propionyl phosphate  (cytosol)
   Genes: 1624__SBML_DOTWSBML_DOT__peg_._499

5. ATP:propanoate phosphotransferase, EC 2.7.2.1, 2.7.2.15
   ATP + Propionate ⇌ ADP + Propionyl phosphate  (cytosol)
   Genes: 1624__SBML_DOTWSBML_DOT__peg_._1608 or 1624__SBML_DOTWSBML_DOT__peg_._1725

6. 3-oxopropanoate:NADP+ oxidoreductase (CoA-malonylating), EC 1.2.1.-, 1.2.1.18, 1.2.1.75
   NADP + CoA + 3-Oxopropanoate ⇌ NADPH + H+ + Malonyl-CoA  (cytosol)
   Genes: 1624__SBML_DOTWSBML_DOT__peg_._197

7. (S)-Methylmalonyl-CoA hydrolase, EC 3.1.2.17
   H2O + D-methylmalonyl-CoA ⇌ CoA + H+ + Methylmalonate  (cytosol)
   Genes: 1624__SBML_DOTWSBML_DOT__peg_._2230

8. 2-Hydroxybutyrate:NAD+ oxidoreductase, EC 1.1.1.27
   NAD + 2-Hydroxybutyrate ⇌ NADH + H+ + 2-Oxobutyrate  (cytosol)
   Genes: 1624__SBML_DOTWSBML_DOT__peg_._1980 or 1624__SBML_DOTWSBML_DOT__peg_._2117 or 1624__SBML_DOTWSBML_DOT__peg_._982

Genes: 1624__SBML_DOTWSBML_DOT__peg_._1389, 1624__SBML_DOTWSBML_DOT__peg_._1375, 1624__SBML_DOTWSBML_DOT__peg_._197, 1624__SBML_DOTWSBML_DOT__peg_._499, 1624__SBML_DOTWSBML_DOT__peg_._1608, 1624__SBML_DOTWSBML_DOT__peg_._1725, 1624__SBML_DOTWSBML_DOT__peg_._2230, 1624__SBML_DOTWSBML_DOT__peg_._1980, 1624__SBML_DOTWSBML_DOT__peg_._2117, 1624__SBML_DOTWSBML_DOT__peg_._982

Subsystem: Propanoate metabolism